One subsystem of 1496.3067.PATRIC.KEGGprot.bhi (csbl/cdifficile_diet_interactions), a genome-scale metabolic model of an organism or community that the file does not name: 4 reactions and 4 genes.
The model file names no subsystems; reactions are grouped by the subsystem or pathway that their identifiers have in BiGG, VMH, KEGG or MetaCyc, so a group may be only a fragment of its pathway.
The model names genes by KEGG entries, such as era:ERE_05920. These are probably homologs, not this organism's own genes.

reaction | equation | compartment | EC | gene rule | PMID
3-Deoxy-Manno-Octulosonate-8-Phosphatase | 3-Deoxy-D-manno-octulosonate8-phosphate + H2O => KDO + Phosphate | cytosol | 3.1.3.45 | era:ERE_05920 | -
CTP:3-deoxy-D-manno-octulosonate cytidylyltransferase | CTP + KDO => CMP-KDO + PPi + H+ | cytosol | 2.7.7.38 | cmed:FE773_05215 | -
Endotoxin Synthesis (myristoyl transferase) | kdo2-lipid a + ACP <=> Lauroyl-KDO2-lipid IV(A) + Myristoyl-ACP | cytosol | 2.3.1.- | btrh:F543_17070 | -
Udp-2,3-Bis(3-Hydroxytetradecanoyl)Glucosamine:2,3-Bis-(3-Hydroxytetradecanoyl)-Alpha-D-Glucosaminyl-1-Phosphate 2,3-Bis(3-Hydroxytetradecanoyl)-Glucosaminyltransferase | UDP-2,3-bis(3-hydroxytetradecanoyl)glucosamine + Lipid X <=> Lipid A disaccharide + UDP | cytosol | 2.4.1.182 | bacc:BRDCF_p905 | -

Genes: era:ERE_05920, btrh:F543_17070, bacc:BRDCF_p905, cmed:FE773_05215

Subsystem: Lipopolysaccharide biosynthesis